blankName (saracardoso/Metabolic_Models): Transport reactions (part 5 of 21)
Organism: Homo sapiens
4034 reactions and 586 genes.

664. MAR05764
   asparagine [extracellular] + Na+ [extracellular] + threonine [cytosol] -> asparagine [cytosol] + Na+ [cytosol] + threonine [extracellular]
   Genes: SLC7A6 or SLC1A5
   Evidence: PMID 14770309, 14770310

665. MAR05793
   asparagine [cytosol] + Na+ [extracellular] + threonine [extracellular] -> asparagine [extracellular] + Na+ [cytosol] + threonine [cytosol]
   Genes: SLC7A6 or SLC1A5
   Evidence: PMID 14770309, 14770310

666. MAR05765
   asparagine [extracellular] + homoserine [cytosol] + Na+ [extracellular] -> asparagine [cytosol] + homoserine [extracellular] + Na+ [cytosol]
   Genes: SLC7A6
   Evidence: PMID 14770309, 14770310 Closed in the default model.

667. MAR05808
   asparagine [cytosol] + homoserine [extracellular] + Na+ [extracellular] -> asparagine [extracellular] + homoserine [cytosol] + Na+ [cytosol]
   Genes: SLC7A6
   Evidence: PMID 14770309, 14770310 Closed in the default model.

668. MAR05766
   asparagine [extracellular] + isoleucine [cytosol] + Na+ [extracellular] -> asparagine [cytosol] + isoleucine [extracellular] + Na+ [cytosol]
   Genes: SLC7A6
   Evidence: PMID 14770309, 14770310 Closed in the default model.

669. MAR05823
   asparagine [cytosol] + isoleucine [extracellular] + Na+ [extracellular] -> asparagine [extracellular] + isoleucine [cytosol] + Na+ [cytosol]
   Genes: SLC7A6
   Evidence: PMID 14770309, 14770310 Closed in the default model.

670. MAR05882
   asparagine [extracellular] + lysine [cytosol] + Na+ [extracellular] -> asparagine [cytosol] + lysine [extracellular] + Na+ [cytosol]
   Genes: SLC7A6
   Evidence: PMID 14770309, 14770310 Closed in the default model.

671. MAR05918
   asparagine [cytosol] + lysine [extracellular] -> asparagine [extracellular] + lysine [cytosol]
   Genes: SLC7A9 and SLC7A6 and SLC3A1
   Evidence: PMID 14770309, 14770310 Closed in the default model.

672. MAR05884
   asparagine [extracellular] + Na+ [extracellular] + ornithine [cytosol] -> asparagine [cytosol] + Na+ [cytosol] + ornithine [extracellular]
   Genes: SLC7A6
   Evidence: PMID 14770309, 14770310 Closed in the default model.

673. MAR05950
   asparagine [cytosol] + ornithine [extracellular] -> asparagine [extracellular] + ornithine [cytosol]
   Genes: SLC7A9 and SLC7A6 and SLC3A1
   Evidence: PMID 14770309, 14770310 Closed in the default model.

674. MAR05885
   asparagine [extracellular] + histidine [cytosol] + Na+ [extracellular] -> asparagine [cytosol] + histidine [extracellular] + Na+ [cytosol]
   Genes: SLC7A6
   Evidence: PMID 14770309, 14770310 Closed in the default model.

675. MAR05966
   asparagine [cytosol] + histidine [extracellular] -> asparagine [extracellular] + histidine [cytosol]
   Genes: SLC7A9 and SLC7A6 and SLC3A1
   Evidence: PMID 14770309, 14770310 Closed in the default model.

676. MAR05886
   asparagine [extracellular] + citrulline [cytosol] + Na+ [extracellular] -> asparagine [cytosol] + citrulline [extracellular] + Na+ [cytosol]
   Genes: SLC7A6
   Evidence: PMID 14770309, 14770310 Closed in the default model.

677. MAR05982
   asparagine [cytosol] + citrulline [extracellular] -> asparagine [extracellular] + citrulline [cytosol]
   Genes: SLC7A9 and SLC7A6 and SLC3A1
   Evidence: PMID 14770309, 14770310 Closed in the default model.

678. MAR06382
   asparagine [extracellular] + H+ [cytosol] + Na+ [extracellular] -> asparagine [cytosol] + H+ [extracellular] + Na+ [cytosol]
   Genes: SLC38A5 or SLC38A1 or SLC38A2 or SLC38A4 or SLC6A14
   Evidence: PMID 12845534 Closed in the default model.

679. MAR05096
   asparagine [cytosol] -> asparagine [mitochondria]
   Evidence: PMID 11452978 Closed in the default model.

680. Transport of L-Asparagine by Atb0 Transporter
   asparagine [extracellular] + chloride [extracellular] + 2 Na+ [extracellular] -> asparagine [cytosol] + chloride [cytosol] + 2 Na+ [cytosol]
   Genes: SLC6A14
   Evidence: PMID 18195088 Closed in the default model.

681. Asparagine Transport by B0At3
   asparagine [extracellular] + chloride [extracellular] + Na+ [extracellular] -> asparagine [cytosol] + chloride [cytosol] + Na+ [cytosol]
   Genes: CLTRN and SLC6A18 Closed in the default model.

682. MAR04849
   citrulline [cytosol] -> citrulline [extracellular]
   Genes: SLC7A2
   Evidence: PMID 14770310, 11004451, 15465786, 16082501, 17466261, 7718542, 10049700, 10072483, 10391915, 10574970, 11311135, 11389679, 11557028, 11564694, 11742812, 11827462, 12117417, 12824232, 14574404, 7690540, 9751058, 9759917, 12883891, 16288981, 1904693, 4424190, 6432599, 9868191 Closed in the default model.

683. MAR04995
   citrulline [extracellular] + H+ [extracellular] + ornithine [cytosol] -> citrulline [cytosol] + H+ [cytosol] + ornithine [extracellular]
   Evidence: PMID 14770309, 14770310 Closed in the default model.

684. MAR05581
   citrulline [cytosol] + lysine [extracellular] <-> citrulline [extracellular] + lysine [cytosol]
   Genes: SLC7A6 or SLC7A5
   Evidence: PMID 14770309, 14770310

685. MAR05586
   citrulline [cytosol] + histidine [extracellular] <-> citrulline [extracellular] + histidine [cytosol]
   Genes: SLC7A6 or SLC7A5
   Evidence: PMID 14770309, 14770310

686. MAR05971
   citrulline [extracellular] + glycine [cytosol] -> citrulline [cytosol] + glycine [extracellular]
   Genes: SLC7A9 and SLC7A6 and SLC3A1
   Evidence: PMID 14770309, 14770310 Closed in the default model.

687. MAR05831
   citrulline [cytosol] + glycine [extracellular] + Na+ [extracellular] -> citrulline [extracellular] + glycine [cytosol] + Na+ [cytosol]
   Genes: SLC7A6
   Evidence: PMID 14770309, 14770310 Closed in the default model.

688. MAR05973
   citrulline [extracellular] + glutamine [cytosol] -> citrulline [cytosol] + glutamine [extracellular]
   Genes: SLC7A9 and SLC7A6 and SLC3A1
   Evidence: PMID 14770309, 14770310 Closed in the default model.

689. MAR05841
   citrulline [cytosol] + glutamine [extracellular] + Na+ [extracellular] -> citrulline [extracellular] + glutamine [cytosol] + Na+ [cytosol]
   Genes: SLC7A6
   Evidence: PMID 14770309, 14770310 Closed in the default model.

690. MAR05974
   citrulline [extracellular] + serine [cytosol] -> citrulline [cytosol] + serine [extracellular]
   Genes: SLC7A9 and SLC7A6 and SLC3A1
   Evidence: PMID 14770309, 14770310 Closed in the default model.

691. MAR05846
   citrulline [cytosol] + Na+ [extracellular] + serine [extracellular] -> citrulline [extracellular] + Na+ [cytosol] + serine [cytosol]
   Genes: SLC7A6
   Evidence: PMID 14770309, 14770310 Closed in the default model.

692. MAR05975
   citrulline [extracellular] + methionine [cytosol] -> citrulline [cytosol] + methionine [extracellular]
   Genes: SLC7A9 and SLC7A6 and SLC3A1
   Evidence: PMID 14770309, 14770310 Closed in the default model.

693. MAR05851
   citrulline [cytosol] + methionine [extracellular] + Na+ [extracellular] -> citrulline [extracellular] + methionine [cytosol] + Na+ [cytosol]
   Genes: SLC7A6
   Evidence: PMID 14770309, 14770310 Closed in the default model.

694. MAR05976
   citrulline [extracellular] + tryptophan [cytosol] -> citrulline [cytosol] + tryptophan [extracellular]
   Genes: SLC7A9 and SLC7A6 and SLC3A1
   Evidence: PMID 14770309, 14770310 Closed in the default model.

695. MAR05856
   citrulline [cytosol] + Na+ [extracellular] + tryptophan [extracellular] -> citrulline [extracellular] + Na+ [cytosol] + tryptophan [cytosol]
   Genes: SLC7A6
   Evidence: PMID 14770309, 14770310 Closed in the default model.

696. MAR05977
   citrulline [extracellular] + phenylalanine [cytosol] -> citrulline [cytosol] + phenylalanine [extracellular]
   Genes: SLC7A9 and SLC7A6 and SLC3A1
   Evidence: PMID 14770309, 14770310 Closed in the default model.

697. MAR05861
   citrulline [cytosol] + Na+ [extracellular] + phenylalanine [extracellular] -> citrulline [extracellular] + Na+ [cytosol] + phenylalanine [cytosol]
   Genes: SLC7A6
   Evidence: PMID 14770309, 14770310 Closed in the default model.

698. MAR05978
   citrulline [extracellular] + tyrosine [cytosol] -> citrulline [cytosol] + tyrosine [extracellular]
   Genes: SLC7A9 and SLC7A6 and SLC3A1
   Evidence: PMID 14770309, 14770310 Closed in the default model.

699. MAR05866
   citrulline [cytosol] + Na+ [extracellular] + tyrosine [extracellular] -> citrulline [extracellular] + Na+ [cytosol] + tyrosine [cytosol]
   Genes: SLC7A6
   Evidence: PMID 14770309, 14770310 Closed in the default model.

700. MAR05979
   citrulline [extracellular] + cysteine [cytosol] -> citrulline [cytosol] + cysteine [extracellular]
   Genes: SLC7A9 and SLC7A6 and SLC3A1
   Evidence: PMID 14770309, 14770310 Closed in the default model.

701. MAR05871
   citrulline [cytosol] + cysteine [extracellular] + Na+ [extracellular] -> citrulline [extracellular] + cysteine [cytosol] + Na+ [cytosol]
   Genes: SLC7A6
   Evidence: PMID 14770309, 14770310 Closed in the default model.

702. MAR05980
   citrulline [extracellular] + leucine [cytosol] -> citrulline [cytosol] + leucine [extracellular]
   Genes: SLC7A9 and SLC7A6 and SLC3A1
   Evidence: PMID 14770309, 14770310 Closed in the default model.

703. MAR05876
   citrulline [cytosol] + leucine [extracellular] + Na+ [extracellular] -> citrulline [extracellular] + leucine [cytosol] + Na+ [cytosol]
   Genes: SLC7A6
   Evidence: PMID 14770309, 14770310 Closed in the default model.

704. MAR05981
   citrulline [extracellular] + proline [cytosol] -> citrulline [cytosol] + proline [extracellular]
   Genes: SLC7A9 and SLC7A6 and SLC3A1
   Evidence: PMID 14770309, 14770310 Closed in the default model.

705. MAR05881
   citrulline [cytosol] + Na+ [extracellular] + proline [extracellular] -> citrulline [extracellular] + Na+ [cytosol] + proline [cytosol]
   Genes: SLC7A6
   Evidence: PMID 14770309, 14770310 Closed in the default model.

706. MAR05983
   citrulline [extracellular] + valine [cytosol] -> citrulline [cytosol] + valine [extracellular]
   Genes: SLC7A9 and SLC7A6 and SLC3A1
   Evidence: PMID 14770309, 14770310 Closed in the default model.

707. MAR05891
   citrulline [cytosol] + Na+ [extracellular] + valine [extracellular] -> citrulline [extracellular] + Na+ [cytosol] + valine [cytosol]
   Genes: SLC7A6
   Evidence: PMID 14770309, 14770310 Closed in the default model.

708. MAR05984
   citrulline [extracellular] + threonine [cytosol] -> citrulline [cytosol] + threonine [extracellular]
   Genes: SLC7A9 and SLC7A6 and SLC3A1
   Evidence: PMID 14770309, 14770310 Closed in the default model.

709. MAR05896
   citrulline [cytosol] + Na+ [extracellular] + threonine [extracellular] -> citrulline [extracellular] + Na+ [cytosol] + threonine [cytosol]
   Genes: SLC7A6
   Evidence: PMID 14770309, 14770310 Closed in the default model.

710. MAR05985
   citrulline [extracellular] + homoserine [cytosol] -> citrulline [cytosol] + homoserine [extracellular]
   Genes: SLC7A9 and SLC7A6 and SLC3A1
   Evidence: PMID 14770309, 14770310 Closed in the default model.

711. MAR05901
   citrulline [cytosol] + homoserine [extracellular] + Na+ [extracellular] -> citrulline [extracellular] + homoserine [cytosol] + Na+ [cytosol]
   Genes: SLC7A6
   Evidence: PMID 14770309, 14770310 Closed in the default model.

712. MAR05986
   citrulline [extracellular] + isoleucine [cytosol] -> citrulline [cytosol] + isoleucine [extracellular]
   Genes: SLC7A9 and SLC7A6 and SLC3A1
   Evidence: PMID 14770309, 14770310 Closed in the default model.

713. MAR05906
   citrulline [cytosol] + isoleucine [extracellular] + Na+ [extracellular] -> citrulline [extracellular] + isoleucine [cytosol] + Na+ [cytosol]
   Genes: SLC7A6
   Evidence: PMID 14770309, 14770310 Closed in the default model.

714. MAR05092
   isoleucine [cytosol] -> isoleucine [extracellular]
   Genes: (SLC7A8 and SLC3A2) or SLC7A2 or SLC7A5 or SLC36A1 or SLC7A1 or SLC43A1 or SLC7A7 or SLC7A3 or SLC43A2
   Evidence: PMID 12930836, 16288981, 911815, 10049700, 10574970, 11389679, 11557028, 11564694, 12824232, 14574404 Closed in the default model.

715. MAR05316
   isoleucine [extracellular] + Na+ [extracellular] -> isoleucine [cytosol] + Na+ [cytosol]
   Genes: SLC6A15 or SLC6A19 or SLC6A14
   Evidence: PMID 12930836, 17322374 Closed in the default model.

716. MAR05472
   glycine [cytosol] + isoleucine [extracellular] <-> glycine [extracellular] + isoleucine [cytosol]
   Genes: SLC7A5
   Evidence: PMID 14770309, 14770310

717. MAR05320
   glycine [extracellular] + Na+ [extracellular] -> glycine [cytosol] + Na+ [cytosol]
   Genes: SLC38A1 or SLC38A2 or SLC38A4 or SLC6A19 or SLC6A14
   Evidence: PMID 12845534, 10823827, 11452978, 15632147 Closed in the default model.

718. MAR05460
   glycine [cytosol] + serine [extracellular] <-> glycine [extracellular] + serine [cytosol]
   Genes: SLC7A5 or SLC7A10 or SLC3A2
   Evidence: PMID 14770309, 14770310

719. MAR05462
   glycine [cytosol] + tryptophan [extracellular] <-> glycine [extracellular] + tryptophan [cytosol]
   Genes: SLC7A5
   Evidence: PMID 14770309, 14770310

720. MAR05463
   glycine [cytosol] + phenylalanine [extracellular] <-> glycine [extracellular] + phenylalanine [cytosol]
   Genes: SLC7A5
   Evidence: PMID 14770309, 14770310

721. MAR05464
   glycine [cytosol] + tyrosine [extracellular] <-> glycine [extracellular] + tyrosine [cytosol]
   Genes: SLC7A5
   Evidence: PMID 14770309, 14770310

722. MAR05466
   glycine [cytosol] + leucine [extracellular] <-> glycine [extracellular] + leucine [cytosol]
   Genes: SLC7A5
   Evidence: PMID 14770309, 14770310

723. MAR05467
   glycine [cytosol] + proline [extracellular] <-> glycine [extracellular] + proline [cytosol]
   Genes: SLC7A5
   Evidence: PMID 14770309, 14770310

724. MAR05469
   glycine [cytosol] + valine [extracellular] <-> glycine [extracellular] + valine [cytosol]
   Genes: SLC7A5
   Evidence: PMID 14770309, 14770310

725. MAR05470
   glycine [cytosol] + threonine [extracellular] <-> glycine [extracellular] + threonine [cytosol]
   Genes: SLC7A5 or SLC7A10 or SLC3A2
   Evidence: PMID 14770309, 14770310

726. MAR05471
   glycine [cytosol] + homoserine [extracellular] <-> glycine [extracellular] + homoserine [cytosol]
   Genes: SLC7A5
   Evidence: PMID 14770309, 14770310

727. MAR05588
   glutamine [cytosol] + glycine [extracellular] + Na+ [extracellular] -> glutamine [extracellular] + glycine [cytosol] + Na+ [cytosol]
   Genes: SLC7A6 or SLC7A5
   Evidence: PMID 14770309, 14770310

728. MAR05493
   glutamine [cytosol] + leucine [extracellular] <-> glutamine [extracellular] + leucine [cytosol]
   Genes: SLC7A5
   Evidence: PMID 14770309, 14770310

729. MAR05494
   glutamine [cytosol] + proline [extracellular] <-> glutamine [extracellular] + proline [cytosol]
   Genes: SLC7A5
   Evidence: PMID 14770309, 14770310

730. MAR05496
   glutamine [cytosol] + valine [extracellular] <-> glutamine [extracellular] + valine [cytosol]
   Genes: SLC7A5
   Evidence: PMID 14770309, 14770310

731. MAR05497
   glutamine [cytosol] + threonine [extracellular] <-> glutamine [extracellular] + threonine [cytosol]
   Genes: SLC7A5 or SLC7A10 or SLC3A2
   Evidence: PMID 14770309, 14770310

732. MAR05498
   glutamine [cytosol] + homoserine [extracellular] <-> glutamine [extracellular] + homoserine [cytosol]
   Genes: SLC7A5
   Evidence: PMID 14770309, 14770310

733. MAR05499
   glutamine [cytosol] + isoleucine [extracellular] <-> glutamine [extracellular] + isoleucine [cytosol]
   Genes: SLC7A5
   Evidence: PMID 14770309, 14770310

734. MAR05617
   glutamine [extracellular] + glycine [cytosol] + Na+ [extracellular] -> glutamine [cytosol] + glycine [extracellular] + Na+ [cytosol]
   Genes: SLC7A6 or SLC7A5
   Evidence: PMID 14770309, 14770310

735. MAR05634
   glutamine [cytosol] + Na+ [extracellular] + serine [extracellular] -> glutamine [extracellular] + Na+ [cytosol] + serine [cytosol]
   Genes: SLC7A6 or SLC1A5
   Evidence: PMID 14770309, 14770310

736. MAR05619
   glutamine [extracellular] + Na+ [extracellular] + serine [cytosol] -> glutamine [cytosol] + Na+ [cytosol] + serine [extracellular]
   Genes: SLC7A6 or SLC1A5
   Evidence: PMID 14770309, 14770310

737. MAR05649
   glutamine [cytosol] + methionine [extracellular] + Na+ [extracellular] -> glutamine [extracellular] + methionine [cytosol] + Na+ [cytosol]
   Genes: SLC7A6 or SLC7A5
   Evidence: PMID 14770309, 14770310

738. MAR05620
   glutamine [extracellular] + methionine [cytosol] + Na+ [extracellular] -> glutamine [cytosol] + methionine [extracellular] + Na+ [cytosol]
   Genes: SLC7A6 or SLC7A5
   Evidence: PMID 14770309, 14770310

739. MAR05664
   glutamine [cytosol] + Na+ [extracellular] + tryptophan [extracellular] -> glutamine [extracellular] + Na+ [cytosol] + tryptophan [cytosol]
   Genes: SLC7A6 or SLC7A5
   Evidence: PMID 14770309, 14770310

740. MAR05621
   glutamine [extracellular] + Na+ [extracellular] + tryptophan [cytosol] -> glutamine [cytosol] + Na+ [cytosol] + tryptophan [extracellular]
   Genes: SLC7A6 or SLC7A5
   Evidence: PMID 14770309, 14770310

741. MAR05679
   glutamine [cytosol] + Na+ [extracellular] + phenylalanine [extracellular] -> glutamine [extracellular] + Na+ [cytosol] + phenylalanine [cytosol]
   Genes: SLC7A6
   Evidence: PMID 14770309, 14770310 Closed in the default model.

742. MAR05622
   glutamine [extracellular] + Na+ [extracellular] + phenylalanine [cytosol] -> glutamine [cytosol] + Na+ [cytosol] + phenylalanine [extracellular]
   Genes: SLC7A6 or SLC7A5
   Evidence: PMID 14770309, 14770310

743. MAR05694
   glutamine [cytosol] + Na+ [extracellular] + tyrosine [extracellular] -> glutamine [extracellular] + Na+ [cytosol] + tyrosine [cytosol]
   Genes: SLC7A6
   Evidence: PMID 14770309, 14770310 Closed in the default model.

744. MAR05623
   glutamine [extracellular] + Na+ [extracellular] + tyrosine [cytosol] -> glutamine [cytosol] + Na+ [cytosol] + tyrosine [extracellular]
   Genes: SLC7A6 or SLC7A5
   Evidence: PMID 14770309, 14770310

745. MAR05709
   cysteine [extracellular] + glutamine [cytosol] + Na+ [extracellular] -> cysteine [cytosol] + glutamine [extracellular] + Na+ [cytosol]
   Genes: SLC7A6 or SLC1A5 or SLC1A4
   Evidence: PMID 14770309, 14770310

746. MAR05553
   cysteine [cytosol] + valine [extracellular] <-> cysteine [extracellular] + valine [cytosol]
   Genes: SLC7A5
   Evidence: PMID 14770309, 14770310

747. MAR05554
   cysteine [cytosol] + threonine [extracellular] <-> cysteine [extracellular] + threonine [cytosol]
   Genes: SLC7A5
   Evidence: PMID 14770309, 14770310

748. MAR05555
   cysteine [cytosol] + homoserine [extracellular] <-> cysteine [extracellular] + homoserine [cytosol]
   Genes: SLC7A5
   Evidence: PMID 14770309, 14770310

749. MAR05556
   cysteine [cytosol] + isoleucine [extracellular] <-> cysteine [extracellular] + isoleucine [cytosol]
   Genes: SLC7A5
   Evidence: PMID 14770309, 14770310

750. MAR05707
   cysteine [extracellular] + glycine [cytosol] + Na+ [extracellular] -> cysteine [cytosol] + glycine [extracellular] + Na+ [cytosol]
   Genes: SLC7A6
   Evidence: PMID 14770309, 14770310 Closed in the default model.

751. MAR05594
   cysteine [cytosol] + glycine [extracellular] + Na+ [extracellular] -> cysteine [extracellular] + glycine [cytosol] + Na+ [cytosol]
   Genes: SLC7A6 or SLC7A5
   Evidence: PMID 14770309, 14770310

752. MAR05710
   cysteine [extracellular] + Na+ [extracellular] + serine [cytosol] -> cysteine [cytosol] + Na+ [cytosol] + serine [extracellular]
   Genes: SLC7A6 or SLC1A5 or SLC1A4
   Evidence: PMID 14770309, 14770310

753. MAR05624
   cysteine [cytosol] + glutamine [extracellular] + Na+ [extracellular] -> cysteine [extracellular] + glutamine [cytosol] + Na+ [cytosol]
   Genes: SLC7A6 or SLC1A5
   Evidence: PMID 14770309, 14770310

754. MAR05711
   cysteine [extracellular] + methionine [cytosol] + Na+ [extracellular] -> cysteine [cytosol] + methionine [extracellular] + Na+ [cytosol]
   Genes: SLC7A6
   Evidence: PMID 14770309, 14770310 Closed in the default model.

755. MAR05639
   cysteine [cytosol] + Na+ [extracellular] + serine [extracellular] -> cysteine [extracellular] + Na+ [cytosol] + serine [cytosol]
   Genes: SLC7A6 or SLC1A5 or SLC1A4
   Evidence: PMID 14770309, 14770310

756. MAR05712
   cysteine [extracellular] + Na+ [extracellular] + tryptophan [cytosol] -> cysteine [cytosol] + Na+ [cytosol] + tryptophan [extracellular]
   Genes: SLC7A6
   Evidence: PMID 14770309, 14770310 Closed in the default model.

757. MAR05654
   cysteine [cytosol] + methionine [extracellular] + Na+ [extracellular] -> cysteine [extracellular] + methionine [cytosol] + Na+ [cytosol]
   Genes: SLC7A6 or SLC7A5
   Evidence: PMID 14770309, 14770310

758. MAR05713
   cysteine [extracellular] + Na+ [extracellular] + phenylalanine [cytosol] -> cysteine [cytosol] + Na+ [cytosol] + phenylalanine [extracellular]
   Genes: SLC7A6
   Evidence: PMID 14770309, 14770310 Closed in the default model.

759. MAR05669
   cysteine [cytosol] + Na+ [extracellular] + tryptophan [extracellular] -> cysteine [extracellular] + Na+ [cytosol] + tryptophan [cytosol]
   Genes: SLC7A6 or SLC7A5
   Evidence: PMID 14770309, 14770310

760. MAR05714
   cysteine [extracellular] + Na+ [extracellular] + tyrosine [cytosol] -> cysteine [cytosol] + Na+ [cytosol] + tyrosine [extracellular]
   Genes: SLC7A6
   Evidence: PMID 14770309, 14770310 Closed in the default model.

761. MAR05684
   cysteine [cytosol] + Na+ [extracellular] + phenylalanine [extracellular] -> cysteine [extracellular] + Na+ [cytosol] + phenylalanine [cytosol]
   Genes: SLC7A6
   Evidence: PMID 14770309, 14770310 Closed in the default model.

762. MAR05715
   cysteine [extracellular] + leucine [cytosol] + Na+ [extracellular] -> cysteine [cytosol] + leucine [extracellular] + Na+ [cytosol]
   Genes: SLC7A6
   Evidence: PMID 14770309, 14770310 Closed in the default model.

763. MAR05699
   cysteine [cytosol] + Na+ [extracellular] + tyrosine [extracellular] -> cysteine [extracellular] + Na+ [cytosol] + tyrosine [cytosol]
   Genes: SLC7A6
   Evidence: PMID 14770309, 14770310 Closed in the default model.

764. MAR05716
   cysteine [extracellular] + Na+ [extracellular] + proline [cytosol] -> cysteine [cytosol] + Na+ [cytosol] + proline [extracellular]
   Genes: SLC7A6
   Evidence: PMID 14770309, 14770310 Closed in the default model.

765. MAR05730
   cysteine [cytosol] + leucine [extracellular] + Na+ [extracellular] -> cysteine [extracellular] + leucine [cytosol] + Na+ [cytosol]
   Genes: SLC7A6
   Evidence: PMID 14770309, 14770310 Closed in the default model.

766. MAR05718
   cysteine [extracellular] + Na+ [extracellular] + valine [cytosol] -> cysteine [cytosol] + Na+ [cytosol] + valine [extracellular]
   Genes: SLC7A6
   Evidence: PMID 14770309, 14770310 Closed in the default model.

767. MAR05745
   cysteine [cytosol] + Na+ [extracellular] + proline [extracellular] -> cysteine [extracellular] + Na+ [cytosol] + proline [cytosol]
   Genes: SLC7A6
   Evidence: PMID 14770309, 14770310 Closed in the default model.

768. MAR05719
   cysteine [extracellular] + Na+ [extracellular] + threonine [cytosol] -> cysteine [cytosol] + Na+ [cytosol] + threonine [extracellular]
   Genes: SLC7A6 or SLC1A5 or SLC1A4 or SLC7A11
   Evidence: PMID 14770309, 14770310 Closed in the default model.

769. MAR05775
   cysteine [cytosol] + Na+ [extracellular] + valine [extracellular] -> cysteine [extracellular] + Na+ [cytosol] + valine [cytosol]
   Genes: SLC7A6
   Evidence: PMID 14770309, 14770310 Closed in the default model.

770. MAR05720
   cysteine [extracellular] + homoserine [cytosol] + Na+ [extracellular] -> cysteine [cytosol] + homoserine [extracellular] + Na+ [cytosol]
   Genes: SLC7A6
   Evidence: PMID 14770309, 14770310 Closed in the default model.

771. MAR05790
   cysteine [cytosol] + Na+ [extracellular] + threonine [extracellular] -> cysteine [extracellular] + Na+ [cytosol] + threonine [cytosol]
   Genes: SLC7A6 or SLC1A5 or SLC1A4
   Evidence: PMID 14770309, 14770310

772. MAR05721
   cysteine [extracellular] + isoleucine [cytosol] + Na+ [extracellular] -> cysteine [cytosol] + isoleucine [extracellular] + Na+ [cytosol]
   Genes: SLC7A6
   Evidence: PMID 14770309, 14770310 Closed in the default model.

773. MAR05805
   cysteine [cytosol] + homoserine [extracellular] + Na+ [extracellular] -> cysteine [extracellular] + homoserine [cytosol] + Na+ [cytosol]
   Genes: SLC7A6
   Evidence: PMID 14770309, 14770310 Closed in the default model.

774. MAR05867
   cysteine [extracellular] + lysine [cytosol] + Na+ [extracellular] -> cysteine [cytosol] + lysine [extracellular] + Na+ [cytosol]
   Genes: SLC7A6
   Evidence: PMID 14770309, 14770310 Closed in the default model.

775. MAR05820
   cysteine [cytosol] + isoleucine [extracellular] + Na+ [extracellular] -> cysteine [extracellular] + isoleucine [cytosol] + Na+ [cytosol]
   Genes: SLC7A6
   Evidence: PMID 14770309, 14770310 Closed in the default model.

776. MAR05869
   cysteine [extracellular] + Na+ [extracellular] + ornithine [cytosol] -> cysteine [cytosol] + Na+ [cytosol] + ornithine [extracellular]
   Genes: SLC7A6
   Evidence: PMID 14770309, 14770310 Closed in the default model.

777. MAR05915
   cysteine [cytosol] + lysine [extracellular] -> cysteine [extracellular] + lysine [cytosol]
   Genes: SLC7A9 and SLC7A6 and SLC3A1
   Evidence: PMID 14770309, 14770310 Closed in the default model.

778. MAR05870
   cysteine [extracellular] + histidine [cytosol] + Na+ [extracellular] -> cysteine [cytosol] + histidine [extracellular] + Na+ [cytosol]
   Genes: SLC7A6
   Evidence: PMID 14770309, 14770310 Closed in the default model.

779. MAR05947
   cysteine [cytosol] + ornithine [extracellular] -> cysteine [extracellular] + ornithine [cytosol]
   Genes: SLC7A9 and SLC7A6 and SLC3A1
   Evidence: PMID 14770309, 14770310 Closed in the default model.

780. MAR06377
   cysteine [extracellular] + Na+ [extracellular] -> cysteine [cytosol] + Na+ [cytosol]
   Genes: SLC6A15 or SLC1A5 or SLC1A4 or SLC38A4 or SLC6A19 or SLC6A14
   Evidence: PMID 12845534, 10823827, 11452978, 15632147 Closed in the default model.

781. MAR05963
   cysteine [cytosol] + histidine [extracellular] -> cysteine [extracellular] + histidine [cytosol]
   Genes: SLC7A9 and SLC7A6 and SLC3A1
   Evidence: PMID 14770309, 14770310 Closed in the default model.

782. MAR09599
   chloride [extracellular] + cysteine [extracellular] + 2 Na+ [extracellular] -> chloride [cytosol] + cysteine [cytosol] + 2 Na+ [cytosol]
   Genes: SLC6A9 or SLC6A14 Closed in the default model.

783. MAR05121
   cysteine [cytosol] -> cysteine [mitochondria]
   Evidence: PMID 911815, 12930836, 16288981

784. Transport of L-Cysteine with Symport of Sodium And Antiport of Proton by Snat5 Transporter
   cysteine [extracellular] + H+ [cytosol] + Na+ [extracellular] <-> cysteine [cytosol] + H+ [extracellular] + Na+ [cytosol]
   Genes: SLC38A5
   Evidence: PMID 12845534, 4652039, 18195088

785. Cysteine Transport by B0At3
   chloride [extracellular] + cysteine [extracellular] + Na+ [extracellular] -> chloride [cytosol] + cysteine [cytosol] + Na+ [cytosol]
   Genes: CLTRN and SLC6A18 Closed in the default model.

786. MAR05070
   histidine [cytosol] -> histidine [extracellular]
   Genes: (SLC7A8 and SLC3A2) or SLC7A2 or SLC7A5 or SLC36A1 or SLC7A1 or SLC43A1 or SLC7A7 or SLC7A3 or SLC43A2
   Evidence: PMID 14770310, 11004451, 15465786, 16082501, 17466261, 7718542, 10049700, 10072483, 10391915, 10574970, 11311135, 11389679, 11557028, 11564694, 11742812, 11827462, 12117417, 12824232, 14574404, 7690540, 9751058, 9759917, 12883891, 16288981, 1904693, 4424190, 6432599, 9868191 Closed in the default model.

787. MAR05333
   histidine [extracellular] + Na+ [extracellular] -> histidine [cytosol] + Na+ [cytosol]
   Genes: SLC38A2 or SLC38A4 or SLC6A14
   Evidence: PMID 10823827, 12845534 Closed in the default model.

788. MAR05580
   histidine [cytosol] + lysine [extracellular] <-> histidine [extracellular] + lysine [cytosol]
   Genes: SLC7A6 or SLC7A5
   Evidence: PMID 14770309, 14770310

789. MAR05335
   H+ [cytosol] + histidine [extracellular] + 2 Na+ [extracellular] -> H+ [extracellular] + histidine [cytosol] + 2 Na+ [cytosol]
   Genes: SLC38A3 Closed in the default model.

790. MAR05585
   histidine [cytosol] + ornithine [extracellular] <-> histidine [extracellular] + ornithine [cytosol]
   Genes: SLC7A6 or SLC7A5
   Evidence: PMID 14770309, 14770310

791. MAR05955
   glycine [cytosol] + histidine [extracellular] -> glycine [extracellular] + histidine [cytosol]
   Genes: SLC7A9 and SLC7A6 and SLC3A1
   Evidence: PMID 14770309, 14770310 Closed in the default model.

792. MAR05589
   glycine [extracellular] + Na+ [extracellular] + serine [cytosol] -> glycine [cytosol] + Na+ [cytosol] + serine [extracellular]
   Genes: SLC7A6 or SLC7A5
   Evidence: PMID 14770309, 14770310

793. MAR05632
   glycine [cytosol] + Na+ [extracellular] + serine [extracellular] -> glycine [extracellular] + Na+ [cytosol] + serine [cytosol]
   Genes: SLC7A6 or SLC7A5
   Evidence: PMID 14770309, 14770310

794. MAR05590
   glycine [extracellular] + methionine [cytosol] + Na+ [extracellular] -> glycine [cytosol] + methionine [extracellular] + Na+ [cytosol]
   Genes: SLC7A6 or SLC7A5
   Evidence: PMID 14770309, 14770310

795. MAR05647
   glycine [cytosol] + methionine [extracellular] + Na+ [extracellular] -> glycine [extracellular] + methionine [cytosol] + Na+ [cytosol]
   Genes: SLC7A6 or SLC7A5
   Evidence: PMID 14770309, 14770310

796. MAR05591
   glycine [extracellular] + Na+ [extracellular] + tryptophan [cytosol] -> glycine [cytosol] + Na+ [cytosol] + tryptophan [extracellular]
   Genes: SLC7A6 or SLC7A5
   Evidence: PMID 14770309, 14770310

797. MAR05662
   glycine [cytosol] + Na+ [extracellular] + tryptophan [extracellular] -> glycine [extracellular] + Na+ [cytosol] + tryptophan [cytosol]
   Genes: SLC7A6 or SLC7A5
   Evidence: PMID 14770309, 14770310

798. MAR05592
   glycine [extracellular] + Na+ [extracellular] + phenylalanine [cytosol] -> glycine [cytosol] + Na+ [cytosol] + phenylalanine [extracellular]
   Genes: SLC7A6 or SLC7A5
   Evidence: PMID 14770309, 14770310

799. MAR05677
   glycine [cytosol] + Na+ [extracellular] + phenylalanine [extracellular] -> glycine [extracellular] + Na+ [cytosol] + phenylalanine [cytosol]
   Genes: SLC7A6
   Evidence: PMID 14770309, 14770310 Closed in the default model.

800. MAR05593
   glycine [extracellular] + Na+ [extracellular] + tyrosine [cytosol] -> glycine [cytosol] + Na+ [cytosol] + tyrosine [extracellular]
   Genes: SLC7A6 or SLC7A5
   Evidence: PMID 14770309, 14770310

801. MAR05692
   glycine [cytosol] + Na+ [extracellular] + tyrosine [extracellular] -> glycine [extracellular] + Na+ [cytosol] + tyrosine [cytosol]
   Genes: SLC7A6
   Evidence: PMID 14770309, 14770310 Closed in the default model.

802. MAR05595
   glycine [extracellular] + leucine [cytosol] + Na+ [extracellular] -> glycine [cytosol] + leucine [extracellular] + Na+ [cytosol]
   Genes: SLC7A6 or SLC7A5
   Evidence: PMID 14770309, 14770310

803. MAR05722
   glycine [cytosol] + leucine [extracellular] + Na+ [extracellular] -> glycine [extracellular] + leucine [cytosol] + Na+ [cytosol]
   Genes: SLC7A6
   Evidence: PMID 14770309, 14770310 Closed in the default model.

804. MAR05596
   glycine [extracellular] + Na+ [extracellular] + proline [cytosol] -> glycine [cytosol] + Na+ [cytosol] + proline [extracellular]
   Genes: SLC7A6 or SLC7A5
   Evidence: PMID 14770309, 14770310

805. MAR05737
   glycine [cytosol] + Na+ [extracellular] + proline [extracellular] -> glycine [extracellular] + Na+ [cytosol] + proline [cytosol]
   Genes: SLC7A6
   Evidence: PMID 14770309, 14770310 Closed in the default model.

806. MAR05598
   glycine [extracellular] + Na+ [extracellular] + valine [cytosol] -> glycine [cytosol] + Na+ [cytosol] + valine [extracellular]
   Genes: SLC7A6 or SLC7A5
   Evidence: PMID 14770309, 14770310

807. MAR05767
   glycine [cytosol] + Na+ [extracellular] + valine [extracellular] -> glycine [extracellular] + Na+ [cytosol] + valine [cytosol]
   Genes: SLC7A6
   Evidence: PMID 14770309, 14770310 Closed in the default model.

808. MAR05599
   glycine [extracellular] + Na+ [extracellular] + threonine [cytosol] -> glycine [cytosol] + Na+ [cytosol] + threonine [extracellular]
   Genes: SLC7A6 or SLC7A5
   Evidence: PMID 14770309, 14770310

809. MAR05782
   glycine [cytosol] + Na+ [extracellular] + threonine [extracellular] -> glycine [extracellular] + Na+ [cytosol] + threonine [cytosol]
   Genes: SLC7A6
   Evidence: PMID 14770309, 14770310 Closed in the default model.

810. MAR05600
   glycine [extracellular] + homoserine [cytosol] + Na+ [extracellular] -> glycine [cytosol] + homoserine [extracellular] + Na+ [cytosol]
   Genes: SLC7A6 or SLC7A5
   Evidence: PMID 14770309, 14770310

811. MAR05797
   glycine [cytosol] + homoserine [extracellular] + Na+ [extracellular] -> glycine [extracellular] + homoserine [cytosol] + Na+ [cytosol]
   Genes: SLC7A6
   Evidence: PMID 14770309, 14770310 Closed in the default model.

812. MAR05601
   glycine [extracellular] + isoleucine [cytosol] + Na+ [extracellular] -> glycine [cytosol] + isoleucine [extracellular] + Na+ [cytosol]
   Genes: SLC7A6 or SLC7A5
   Evidence: PMID 14770309, 14770310

813. MAR05812
   glycine [cytosol] + isoleucine [extracellular] + Na+ [extracellular] -> glycine [extracellular] + isoleucine [cytosol] + Na+ [cytosol]
   Genes: SLC7A6
   Evidence: PMID 14770309, 14770310 Closed in the default model.

814. MAR05827
   glycine [extracellular] + lysine [cytosol] + Na+ [extracellular] -> glycine [cytosol] + lysine [extracellular] + Na+ [cytosol]
   Genes: SLC7A6
   Evidence: PMID 14770309, 14770310 Closed in the default model.

815. MAR05907
   glycine [cytosol] + lysine [extracellular] -> glycine [extracellular] + lysine [cytosol]
   Genes: SLC7A9 and SLC7A6 and SLC3A1
   Evidence: PMID 14770309, 14770310 Closed in the default model.

816. MAR05829
   glycine [extracellular] + Na+ [extracellular] + ornithine [cytosol] -> glycine [cytosol] + Na+ [cytosol] + ornithine [extracellular]
   Genes: SLC7A6
   Evidence: PMID 14770309, 14770310 Closed in the default model.

817. MAR05939
   glycine [cytosol] + ornithine [extracellular] -> glycine [extracellular] + ornithine [cytosol]
   Genes: SLC7A9 and SLC7A6 and SLC3A1
   Evidence: PMID 14770309, 14770310 Closed in the default model.

818. MAR05830
   glycine [extracellular] + histidine [cytosol] + Na+ [extracellular] -> glycine [cytosol] + histidine [extracellular] + Na+ [cytosol]
   Genes: SLC7A6
   Evidence: PMID 14770309, 14770310 Closed in the default model.

819. MAR07737
   ATP [cytosol] + 3 glycine [cytosol] + H2O [cytosol] -> ADP [cytosol] + 3 glycine [extracellular] + H+ [cytosol] + Pi [cytosol]
   Genes: SLC32A1 Closed in the default model.

820. MAR06371
   glycine [extracellular] + H+ [extracellular] -> glycine [cytosol] + H+ [cytosol]
   Genes: SLC36A1 or SLC36A4 or SLC36A3 or SLC36A2
   Evidence: PMID 12748860 Closed in the default model.

821. MAR05124
   glycine [cytosol] <-> glycine [mitochondria]
   Genes: SLC25A38
   Evidence: PMID 27476175

822. MAR03848
   glycine [cytosol] <-> glycine [peroxisome]

823. Transport of Glycine   via Proton Symport, Reversible, Lysosomal, EC 2.7.1.31
   glycine [lysosome] + H+ [lysosome] <-> glycine [cytosol] + H+ [cytosol]
   Genes: SLC36A1
   Evidence: PMID 11390972, 11959859

824. Secretion of Glycine  via Secretory Vesicle (ATP Driven)
   ATP [cytosol] + glycine [cytosol] + H2O [cytosol] -> ADP [cytosol] + glycine [extracellular] + H+ [cytosol] + Pi [cytosol]
   Genes: SLC32A1
   Evidence: PMID 12750892, 15383652 Closed in the default model.

825. MAR07644
   D-alanine [cytosol] + glycine [extracellular] -> D-alanine [extracellular] + glycine [cytosol]
   Genes: SLC7A10 and SLC3A2 Closed in the default model.

826. MAR07643
   D-alanine [cytosol] + glutamine [extracellular] <-> D-alanine [extracellular] + glutamine [cytosol]
   Genes: SLC7A10 and SLC3A2

827. MAR07645
   D-alanine [extracellular] + H+ [extracellular] -> D-alanine [cytosol] + H+ [cytosol]
   Genes: SLC36A1 Closed in the default model.

828. MAR07646
   D-alanine [cytosol] -> D-alanine [peroxisome]
   Genes: SLC36A1 Closed in the default model.

829. MAR09190
   D-alanine [extracellular] -> D-alanine [cytosol]
   Genes: SLC7A10 and SLC3A2 Closed in the default model.

830. MAR05724
   glutamine [cytosol] + leucine [extracellular] + Na+ [extracellular] -> glutamine [extracellular] + leucine [cytosol] + Na+ [cytosol]
   Genes: SLC7A6
   Evidence: PMID 14770309, 14770310 Closed in the default model.

831. MAR05625
   glutamine [extracellular] + leucine [cytosol] + Na+ [extracellular] -> glutamine [cytosol] + leucine [extracellular] + Na+ [cytosol]
   Genes: SLC7A6 or SLC7A5
   Evidence: PMID 14770309, 14770310

832. MAR05739
   glutamine [cytosol] + Na+ [extracellular] + proline [extracellular] -> glutamine [extracellular] + Na+ [cytosol] + proline [cytosol]
   Genes: SLC7A6
   Evidence: PMID 14770309, 14770310 Closed in the default model.